AGORA2 Mycobacterium abscessus M156: Alanine and aspartate metabolism
Organism: Mycobacterium abscessus M156
9 reactions and 14 genes.
Reactions are grouped by the subsystem they have in other AGORA2 strains.

- L-alanine + H2O + NAD+ => H+ + NADH + Ammonium + Pyruvate in the cytoplasm. L-alanine dehydrogenase (EC 1.4.1.1), encoded by 1185414.3.3697.peg.
- 2-methyl-3-oxopropanoate + L-alanine <=> (S)-3-aminoisobutyric acid + Pyruvate in the cytoplasm. ala-L[c]:3-oxopropanoate aminotransferase (EC 2.6.1.18), encoded by Y1S_RS0122690.
- L-alanine <=> D-alanine in the cytoplasm. Alanine Racemase (EC 5.1.1.1), encoded by 1185414.3.2405.peg.
- 2 D-alanine + ATP => ADP + D-Alanyl-D-alanine + H+ + phosphate in the cytoplasm. D-alanine--D-alanine ligase (EC 6.3.2.4), no gene assigned.
- N(omega)-(L-Arginino)succinate <=> L-arginine + Fumarate in the cytoplasm. Argininosuccinate Lyase (EC 4.3.2.1), encoded by 1185414.3.3384_26.peg or 1185414.3.4682_25.peg.
- L-aspartate + ATP + L-citrulline => AMP + N(omega)-(L-Arginino)succinate + H+ + Diphosphate in the cytoplasm. Argininosuccinate Synthase (EC 6.3.4.5), encoded by 1185414.3.3385_23.peg.
- L-aspartate + ATP + L-glutamine + H2O => AMP + L-asparagine + L-glutamate + H+ + Diphosphate in the cytoplasm. Asparagine Synthase (Glutamine-Hydrolysing) (EC 6.3.5.4), encoded by 1185414.3.3985_11.peg.
- L-asparagine + H2O => L-aspartate + Ammonium in the cytoplasm. L-Asparagine Amidohydrolase / Cyanoamino Acid Metabolism / Nitrogen Metabolism Ec:3.5.1.1 Ec:3.5.1.38, encoded by 1185414.3.1971_15.peg.
- 2-Oxoglutarate + L-aspartate <=> L-glutamate + Oxaloacetate in the cytoplasm. Aspartate Transaminase (EC 2.6.1.1), encoded by 1185414.3.3009.peg or 1185414.3.3155.peg or 1185414.3.3499.peg or 1185414.3.3531.peg or 1185414.3.356.peg or 1185414.3.4599.peg.

Genes: 1185414.3.3697.peg, 1185414.3.2405.peg, 1185414.3.3384_26.peg, 1185414.3.4682_25.peg, 1185414.3.3385_23.peg, 1185414.3.3985_11.peg, 1185414.3.3009.peg, 1185414.3.3155.peg, 1185414.3.3499.peg, 1185414.3.3531.peg, 1185414.3.356.peg, 1185414.3.4599.peg, Y1S_RS0122690, 1185414.3.1971_15.peg